One subsystem of blankName (saracardoso/Metabolic_Models), a genome-scale metabolic model of Homo sapiens: 32 reactions and 31 genes.

reaction | equation | compartment | EC | gene rule | PMID
MAR03986 | 2 chitin-component + H2O -> chitobiose | extracellular | - | CHIT1 or CHIA | 17267599 Closed in the default model.
MAR03988 | chitobiose + H2O -> 2 N-acetylglucosamine | lysosome | 3.2.1.52 | HEXB or HEXD or HEXA | 10481922, 2423070, 6219664, 758959
MAR04124 | H+ + UDP-glucuronate -> CO2 + UDP-xylose | endoplasmic reticulum | 4.1.1.35 | UXS1 | 11877387
MAR04494 | ATP + glucosamine -> ADP + glucosamine-6-phosphate + H+ | cytosol | 2.7.1.1 | GCK or HKDC1 or HK1 or HK2 or HK3 | 16906315, 7061426, 7150652, 8717435 Closed in the default model.
MAR04299 | glucosamine-6-phosphate + H2O -> fructose-6-phosphate + H+ + NH3 | cytosol | 3.5.99.6 | GNPDA1 or GNPDA2 | 10481053, 12965206, 14484386, 7577655
MAR04300 | fructose-6-phosphate + glutamine -> glucosamine-6-phosphate + glutamate | cytosol | 2.6.1.16 | GFPT2 or GFPT1 | 10806197, 1247594 Closed in the default model.
MAR04628 | acetyl-CoA + glucosamine-6-phosphate -> CoA + H+ + N-acetylglucosamine-6-phosphate | cytosol | 2.3.1.4 | GNPNAT1 | 10777580, 13428743, 2390284 Closed in the default model.
MAR04629 | H2O + N-acetylglucosamine-6-phosphate -> acetate + glucosamine-6-phosphate | cytosol | 3.5.1.25 | AMDHD2 or CEMP1 | -
MAR04631 | N-acetylglucosamine-6-phosphate -> N-acetylglucosamine-1-phosphate | cytosol | 5.4.2.3 | PGM3 | 11004509, 1149741
MAR04158 | H+ + N-acetylglucosamine-1-phosphate + UTP -> PPi + UDP-N-acetylglucosamine | cytosol | 2.7.7.23 | UAP1 or UAP1L1 | 6303311
MAR04159 | UDP-N-acetyl-D-galactosamine <-> UDP-N-acetylglucosamine | cytosol | 5.1.3.7 | GALE | 11841944, 2820646, 656081
MAR04526 | H2O + UDP-N-acetylglucosamine -> H+ + N-acetyl-D-mannosamine + UDP | cytosol | 5.1.3.14 | GNE | 10431835, 15748884, 3740419, 4337336, 5063602, 5417402, 9305887, 9305888 Closed in the default model.
MAR04527 | N-acetyl-D-mannosamine <-> N-acetylglucosamine | cytosol | 5.1.3.8 | RENBP | 10502668, 11098137, 3977862, 3995085, 6303311, 9990133
MAR04524 | ATP + N-acetylglucosamine -> ADP + H+ + N-acetylglucosamine-6-phosphate | cytosol | 2.7.1.59 | NAGK | 10824116, 9523722
MAR04528 | ATP + N-acetyl-D-mannosamine -> ADP + H+ + N-acetylmannosamine-6-phosphate | cytosol | 2.7.1.60 | GNE | 10431835, 6303311
MAR04529 | H2O + N-acetylmannosamine-6-phosphate + PEP -> N-acetylneuraminate-9-phosphate + Pi | cytosol | 2.5.1.56, 2.5.1.57 | NANS | 10749855, 11886839, 3977862, 6093772
MAR04530 | H2O + N-acetylneuraminate-9-phosphate -> N-acetylneuraminate + Pi | cytosol | 3.1.3.29 | NANP | 16237198, 6093772, 6651781
MAR04531 | H+ + N-acetylneuraminate + NADH + O2 -> H2O + NAD+ + neungc | cytosol | 1.14.18.2 | - | 11522391, 12192086
MAR04532 | CMP-neuNGc + PPi <-> CTP + neungc | cytosol | 2.7.7.43 | CMAS | 1577759, 422125, 4288894, 4803836, 9689047
MAR08377 | CTP + N-acetylneuraminate -> CMP-N-acetylneuraminate + PPi | cytosol | 2.7.7.43 | CMAS | -
MAR08373 | N-acetyl-D-mannosamine + pyruvate <-> N-acetylneuraminate | cytosol | - | NPL | -
MAR04525 | H2O + UDP-N-acetylglucosamine -> H+ + N-acetyl-D-mannosamine + UDP | endoplasmic reticulum | 5.1.3.14 | GNE | 10431835, 15748884, 3740419, 4337336, 5063602, 5417402, 9305887, 9305888 Closed in the default model.
MAR04533 | CMP-neuNGc + H2O + NAD+ -> CMP-N-acetylneuraminate + H+ + NADH + O2 | cytosol | 1.14.18.2 | - | 11211935, 2249689, 8112313 Closed in the default model.
MAR04534 | CMP-neuNGc + H2O + NADP+ -> CMP-N-acetylneuraminate + H+ + NADPH + O2 | cytosol | 1.14.18.2 | - | 10052592, 1964451, 2249689
MAR04536 | CMP-N-acetylneuraminate + PPi <-> CTP + N-acetylneuraminate | nucleus | 2.7.7.43 | CMAS | 6084482, 9689047
MAR08366 | ATP + N-acetylgalactosamine -> ADP + H+ + N-acetylgalactosamine-1-phosphate | cytosol | - | - | - Closed in the default model.
MAR08368 | H+ + N-acetylgalactosamine-1-phosphate + UTP -> PPi + UDP-N-acetyl-D-galactosamine | cytosol | - | - | - Closed in the default model.
MAR08367 | ITP + N-acetylgalactosamine -> H+ + IDP + N-acetylgalactosamine-1-phosphate | cytosol | - | - | - Closed in the default model.
MAR08371 | H2O + mannose-6-phosphate + PEP -> 3-deoxy-D-glycero-D-galacto-2-nonulosonic acid-9-phosphate + Pi | cytosol | - | NANS | -
MAR08372 | 3-deoxy-D-glycero-D-galacto-2-nonulosonic acid-9-phosphate + H2O -> 3-deoxy-D-glycero-D-galacto-2-nonulosonic acid + Pi | cytosol | - | - | -
MAR08375 | chitin-component + H2O -> N-acetylglucosamine | cytosol | 3.2.1.14 | MANSC1 or CHI3L1 or CHIT1 or CHIA | - Closed in the default model.
MAR08376 | chitin-component + H2O -> N-acetylglucosamine | extracellular | 3.2.1.14 | CHIA | - Closed in the default model.

Subsystem: Amino sugar and nucleotide sugar metabolism